AGORA2 Escherichia coli 2749250: Histidine metabolism
Organism: Escherichia coli 2749250
16 reactions and 18 genes.

1. ATP phosphoribosyltransferase (ATPPRT), EC 2.4.2.17
   ATP + 5-Phospho-alpha-D-ribose 1-diphosphate -> Diphosphate + 1-(5-Phosphoribosyl)-ATP  (cytosol)
   Genes: 1116011.3.2268_1.peg

2. phosphoribosyl-ATP pyrophosphatase (PRATPP), EC 3.6.1.31
   H2O + 1-(5-Phosphoribosyl)-ATP -> H+ + Diphosphate + 1-(5-Phosphoribosyl)-AMP  (cytosol)
   Genes: 1116011.3.2275_5_4.peg

3. phosphoribosyl-AMP cyclohydrolase (PRAMPC), EC 3.5.4.19
   H2O + 1-(5-Phosphoribosyl)-AMP -> 1-(5-Phosphoribosyl)-5-[(5-phosphoribosylamino)methylideneamino]imidazole-4-carboxamide  (cytosol)
   Genes: 1116011.3.2275_5_4.peg

4. 1-(5-phosphoribosyl)-5-[(5-phosphoribosylamino)methylideneamino)imidazole-4-carboxamide isomerase (PRMICI), EC 5.3.1.16
   1-(5-Phosphoribosyl)-5-[(5-phosphoribosylamino)methylideneamino]imidazole-4-carboxamide <-> 5-[(5-phospho-1-deoxyribulos-1-ylamino)methylideneamino]-1-(5-phosphoribosyl)imidazole-4-carboxamide  (cytosol)
   Genes: 1116011.3.2273_6.peg

5. Imidazole-glycerol-3-phosphate synthase (IG3PS), EC 2.4.2.-
   L-glutamine + 5-[(5-phospho-1-deoxyribulos-1-ylamino)methylideneamino]-1-(5-phosphoribosyl)imidazole-4-carboxamide -> 5-Amino-1-(5-Phospho-D-ribosyl)imidazole-4-carboxamide + D-erythro-1-(Imidazol-4-yl)glycerol 3-phosphate + L-glutamate + H+  (cytosol)
   Genes: 1116011.3.2272_7.peg

6. imidazoleglycerol-phosphate dehydratase (IGPDH), EC 4.2.1.19
   D-erythro-1-(Imidazol-4-yl)glycerol 3-phosphate -> H2O + 3-(Imidazol-4-yl)-2-oxopropyl phosphate  (cytosol)
   Genes: 1116011.3.2271_11_8.peg

7. Histidinol-phosphate aminotransferase (EC 2.6.1.9) (HSTPTr)
   2-Oxoglutarate + L-Histidinol phosphate <-> L-glutamate + 3-(Imidazol-4-yl)-2-oxopropyl phosphate  (cytosol)
   Genes: 1116011.3.2270_9.peg

8. formimidoylglutamase (FGLU), EC 3.5.3.8
   N-Formimidoyl-L-glutamate + H2O + H+ -> Formamide + L-glutamate  (cytosol)
   Genes: EC2749250_RS03605

9. histidinol-phosphatase (HISTP), EC 3.1.3.15
   H2O + L-Histidinol phosphate -> L-Histidinol + phosphate  (cytosol)
   Genes: 1116011.3.2271_11_8.peg

10. histidinol dehydrogenase (HISTD), EC 1.1.1.23
   H2O + L-Histidinol + 2 NAD+ -> 3 H+ + L-histidine + 2 NADH  (cytosol)
   Genes: 1116011.3.2269_15.peg

11. Histidine Decarboxylase (HISDC), EC 4.1.1.22, 4.1.1.28
   H+ + L-histidine -> CO2 + Histamine  (cytosol)
   Genes: WP_001388743.1 or EC2749250_RS03800

12. L-histidinol:NAD+ oxidoreductase (HISTDOX)
   L-Histidinol + NAD+ <-> H+ + L-Histidinal + NADH  (cytosol)
   Genes: (WP_001731148.1 or EC2749250_RS13375) or (WP_001731148.1 or EC2749250_RS13375)

13. L-histidinal:NAD+ oxidoreductase (HISTLOX)
   H2O + L-Histidinal + NAD+ -> 2 H+ + L-histidine + NADH  (cytosol)
   Genes: (WP_001731148.1 or EC2749250_RS13375) or (EC2749250_RS13375 or WP_001731148.1)

14. Imidazole Acetaldeyde Dehydrogenase (IMACTD), EC 1.2.1.3
   H2O + imidazole-4-acetaldehyde + NAD+ -> 2 H+ + imidazol-4-ylacetate + NADH  (cytosol)
   Genes: WP_001075700.1 or WP_000183978.1 or WP_000115948.1 or WP_000153502.1

15. iad[c] amidohydrolase (INHINDH), EC 3.5.1.4
   H2O + Indole-3-acetamide -> indole-3-acetate + Ammonium  (cytosol)
   Genes: EC2749250_RS22645

16. N-Formyl-L-aspartate amidohydrolase (NFASPAH)
   H2O + N-Formyl-L-aspartate <-> L-aspartate + Formate  (cytosol)
   Genes: EC2749250_RS14755